AGORA2 Pseudomonas fluorescens A506: Heme synthesis
Organism: Pseudomonas fluorescens A506
9 reactions and 10 genes.
Reactions are grouped by the subsystem they have in other AGORA2 strains.

1. Ferrochelatase, Cytosol (FCLTc)
   Fe2+ + Protoporphyrin => 2 H+ + Protoheme  (cytoplasm)
   Genes: PFLA506_RS03695
   MetaNetX MNXR70157

2. Heme O synthase (HEMEOS), EC 2.5.1.-
   Farnesyl diphosphate + H2O + Protoheme => Heme O + Diphosphate  (cytoplasm)
   Genes: PFLA506_RS21875 or PFLA506_RS00330 or PFLA506_RS10870
   MetaNetX MNXR83103

3. glutamate-1-semialdehyde aminotransferase (G1SAT), EC 5.4.3.8
   L-Glutamate 1-semialdehyde <=> 5-Amino-4-oxopentanoate  (cytoplasm)
   Genes: PFLA506_RS23170
   MetaNetX MNXR2422

4. Porphobilinogen Synthase (PPBNGS), EC 4.2.1.24
   2 5-Amino-4-oxopentanoate => 2 H2O + H+ + Porphobilinogen  (cytoplasm)
   Genes: PFLA506_RS10465 or PFLA506_RS25710
   Rhea 24067; KEGG R00036; MetaNetX MNXR103095

5. Hydroxymethylbilane Synthase (HMBS), EC 2.5.1.61, 4.3.1.8
   H2O + 4 Porphobilinogen => Hydroxymethylbilane + 4 Ammonium  (cytoplasm)
   Genes: PFLA506_RS25795
   Rhea 13188; KEGG R00084; MetaNetX MNXR100658

6. Uroporphyrinogen-Iii Synthase (UPP3S), EC 4.2.1.75
   Hydroxymethylbilane => H2O + Uroporphyrinogen III  (cytoplasm)
   KEGG R03165; MetaNetX MNXR105139

7. Uroporphyrinogen Decarboxylase (Uroporphyrinogen Iii) (UPPDC1), EC 4.1.1.37
   4 H+ + Uroporphyrinogen III => 4 CO2 + Coproporphyrinogen III  (cytoplasm)
   Genes: PFLA506_RS02020
   KEGG R03197; MetaNetX MNXR105140

8. Coproporphyrinogen Oxidase (O2 Required) (CPPPGO), EC 1.3.3.3
   Coproporphyrinogen III + 2 H+ + O2 => 2 CO2 + 2 H2O + Protoporphyrinogen IX  (cytoplasm)
   Genes: PFLA506_RS00115
   Rhea 18260; KEGG R03220; MetaNetX MNXR96880

9. uroporphyrinogen decarboxylase (uroporphyrinogen I) (UPPDC2b), EC 4.1.1.37
   UroporphyrinogenI + 4 H+ => 4 CO2 + Coproporphyrinogen I  (cytoplasm)
   Genes: PFLA506_RS02020
   MetaNetX MNXR5289

Genes: PFLA506_RS00115, PFLA506_RS03695, PFLA506_RS23170, PFLA506_RS21875, PFLA506_RS00330, PFLA506_RS10870, PFLA506_RS25795, PFLA506_RS10465, PFLA506_RS25710, PFLA506_RS02020